One subsystem of Path2Models BMID000000142020, a genome-scale metabolic model of Taylorella equigenitalis (strain MCE9): 6 reactions and 7 genes.
The model assigns no subsystems; reactions are grouped by the KEGG pathway of their KEGG reaction, so a group may be only a fragment of its pathway. Arrows are two-way because the pipeline did not curate directions.

reaction | equation | compartment | EC | gene rule | PMID
1D-myo-Inositol 3-phosphate phosphohydrolase | H2O + 1D-myo-inositol 3-phosphate(2-) <-> myo-inositol + phosphate | intracellular | 3.1.3.25 | TEQUI_1193 | -
dTDP-6-deoxy-L-talose:NADP+ 4-oxidoreductase | H(+) + dTDP-4-dehydro-6-deoxy-L-mannose(2-) + NADPH <-> NADP(+) + dTDP-6-deoxy-beta-L-mannose | intracellular | 1.1.1.133, 1.1.1.134 | TEQUI_1154 or MetaCyc_GHXS_1154_MONOMER | -
alpha-D-Glucose 1-phosphate 1,6-phosphomutase | beta-D-glucose 6-phosphate(2-) <-> alpha-D-glucose 1-phosphate(2-) | intracellular | 5.4.2.2, 5.4.2.5 | TEQUI_0943 | -
dTTP:alpha-D-glucose-1-phosphate thymidylyltransferase | H(+) + diphosphate(3-) + dTDP-alpha-D-glucose <-> H(+) + dTTP(3-) + alpha-D-glucose 1-phosphate(2-) | intracellular | 2.7.7.24, 2.7.7.33 | MetaCyc_GHXS_327_MONOMER | -
dTDP-4-dehydro-6-deoxy-D-glucose 3,5-epimerase | dTDP-4-dehydro-6-deoxy-L-mannose(2-) <-> dTDP-4-dehydro-6-deoxy-alpha-D-glucose | intracellular | 5.1.3.13 | MetaCyc_GHXS_691_MONOMER | -
dTDPglucose 4,6-hydro-lyase | H2O + dTDP-4-dehydro-6-deoxy-alpha-D-glucose <-> dTDP-alpha-D-glucose | intracellular | 4.2.1.46 | TEQUI_0691 or MetaCyc_GHXS_691_MONOMER | -

Genes: TEQUI_1193, TEQUI_1154, MetaCyc_GHXS_1154_MONOMER, TEQUI_0691, MetaCyc_GHXS_691_MONOMER, TEQUI_0943, MetaCyc_GHXS_327_MONOMER

Subsystem: Streptomycin biosynthesis